Transport, extracellular in Streptococcus pneumoniae SP19 BS75
Subsystem of AGORA2 Streptococcus pneumoniae SP19 BS75, a genome-scale metabolic model of Streptococcus pneumoniae SP19 BS75, version 2.01. It holds 142 reactions and 122 genes.

1. 4-aminobenzoic acid transport via proton symport (4ABZt2)
   4-Aminobenzoate [extracellular space] + proton [extracellular space] -> 4-Aminobenzoate [cytosol] + proton [cytosol]

2. Acetaldehyde Reversible Transport (ACALDt)
   Acetaldehyde [extracellular space] <-> Acetaldehyde [cytosol]

3. N-acetylglucosamine transport via proton symport irreversible (ACGAMt2)
   N-acetyl-D-glucosamine [extracellular space] + proton [extracellular space] -> N-acetyl-D-glucosamine [cytosol] + proton [cytosol]

4. N-Acetyl-D-glucosamine transport via PEP:Pyr PTS (ACGApts), EC 2.7.1.69
   N-acetyl-D-glucosamine [extracellular space] + Phosphoenolpyruvate [cytosol] -> N-acetyl-D-glucosamine 6-phosphate(2-) [cytosol] + Pyruvate [cytosol]
   Genes: CGSSP19BS75_RS23895 and unknown gene and CGSSP19BS75_RS17640 and CGSSP19BS75_RS17640

5. N-acetylneuraminic acid uptake via ABC transporter (ACNAMabc)
   N-acetylneuraminate [extracellular space] + ATP [cytosol] + Water [cytosol] -> N-acetylneuraminate [cytosol] + ADP [cytosol] + proton [cytosol] + hydrogenphosphate [cytosol]

6. acetate transporter (ACtr)
   Acetate [extracellular space] <-> Acetate [cytosol]

7. adenine transport in via proton symport (ADEt2)
   Adenine [extracellular space] + proton [extracellular space] -> Adenine [cytosol] + proton [cytosol]

8. L-alanyl-L-aspartate transport via ABC system (ALAASPabc)
   L-alanyl-L-aspartate [extracellular space] + ATP [cytosol] + Water [cytosol] -> ADP [cytosol] + L-alanyl-L-aspartate [cytosol] + proton [cytosol] + hydrogenphosphate [cytosol]
   Genes: CGSSP19BS75_RS24040 or CGSSP19BS75_RS24050 or CGSSP19BS75_RS24045 or (CGSSP19BS75_RS24060 or CGSSP19BS75_RS20020 or CGSSP19BS75_RS14040 or CGSSP19BS75_RS18775)

9. L-alanyl-L-glutamine transport via ABC system (ALAGLNabc)
   L-alanyl-L-glutamine [extracellular space] + ATP [cytosol] + Water [cytosol] -> ADP [cytosol] + L-alanyl-L-glutamine [cytosol] + proton [cytosol] + hydrogenphosphate [cytosol]
   Genes: CGSSP19BS75_RS24040 or CGSSP19BS75_RS24050 or CGSSP19BS75_RS24045 or (CGSSP19BS75_RS18775 or CGSSP19BS75_RS14040 or CGSSP19BS75_RS20020 or CGSSP19BS75_RS24060)

10. L-alanyl-L-glutamate transport via ABC system (ALAGLUabc)
   L-alanyl-L-glutamate [extracellular space] + ATP [cytosol] + Water [cytosol] -> ADP [cytosol] + L-alanyl-L-glutamate [cytosol] + proton [cytosol] + hydrogenphosphate [cytosol]
   Genes: CGSSP19BS75_RS24040 or CGSSP19BS75_RS24050 or CGSSP19BS75_RS24045 or (CGSSP19BS75_RS24060 or CGSSP19BS75_RS18775 or CGSSP19BS75_RS14040 or CGSSP19BS75_RS20020)

11. L-alanylglycine transport via ABC system (ALAGLYabc)
   L-alanylglycine [extracellular space] + ATP [cytosol] + Water [cytosol] -> ADP [cytosol] + L-alanylglycine [cytosol] + proton [cytosol] + hydrogenphosphate [cytosol]
   Genes: CGSSP19BS75_RS24040 or CGSSP19BS75_RS24050 or CGSSP19BS75_RS24045 or (CGSSP19BS75_RS14040 or CGSSP19BS75_RS18775 or CGSSP19BS75_RS20020 or CGSSP19BS75_RS24060)

12. L-alanyl-L-histidine transport via ABC system (ALAHISabc)
   L-alanyl-L-histidine [extracellular space] + ATP [cytosol] + Water [cytosol] -> ADP [cytosol] + L-alanyl-L-histidine [cytosol] + proton [cytosol] + hydrogenphosphate [cytosol]
   Genes: CGSSP19BS75_RS24040 or CGSSP19BS75_RS24050 or CGSSP19BS75_RS24045 or (CGSSP19BS75_RS14040 or CGSSP19BS75_RS18775 or CGSSP19BS75_RS20020 or CGSSP19BS75_RS24060)

13. L-alanyl-L-leucine transport via ABC system (ALALEUabc)
   L-alanyl-L-leucine [extracellular space] + ATP [cytosol] + Water [cytosol] -> ADP [cytosol] + L-alanyl-L-leucine [cytosol] + proton [cytosol] + hydrogenphosphate [cytosol]
   Genes: CGSSP19BS75_RS24040 or CGSSP19BS75_RS24050 or CGSSP19BS75_RS24045 or (CGSSP19BS75_RS18775 or CGSSP19BS75_RS14040 or CGSSP19BS75_RS20020 or CGSSP19BS75_RS24060)

14. L-alanyl-L-threonine transport via ABC system (ALATHRabc)
   L-alanyl-L-threonine [extracellular space] + ATP [cytosol] + Water [cytosol] -> ADP [cytosol] + L-alanyl-L-threonine [cytosol] + proton [cytosol] + hydrogenphosphate [cytosol]
   Genes: CGSSP19BS75_RS24040 or CGSSP19BS75_RS24050 or CGSSP19BS75_RS24045 or (CGSSP19BS75_RS24060 or CGSSP19BS75_RS14040 or CGSSP19BS75_RS18775 or CGSSP19BS75_RS20020)

15. L-Alanine Reversible Transport via Proton Symport (ALAt2r)
   L-alanine [extracellular space] + proton [extracellular space] <-> L-alanine [cytosol] + proton [cytosol]

16. arbutin transport via PEP:Pyr PTS (ARBTpts)
   Arbutin [extracellular space] + Phosphoenolpyruvate [cytosol] -> Arbutin 6-phosphate [cytosol] + Pyruvate [cytosol]
   Genes: (CGSSP19BS75_RS15315 or CGSSP19BS75_RS16685) and (CGSSP19BS75_RS16685 or CGSSP19BS75_RS15315) and unknown gene and CGSSP19BS75_RS23895 and (CGSSP19BS75_RS16685 or CGSSP19BS75_RS15315)

17. L-arabinose transport via ABC system (ARBabc), EC 3.6.3.17
   L-arabinose [extracellular space] + ATP [cytosol] + Water [cytosol] -> ADP [cytosol] + L-arabinose [cytosol] + proton [cytosol] + hydrogenphosphate [cytosol]
   Genes: (CGSSP19BS75_RS24280 and (CGSSP19BS75_RS24275 or CGSSP19BS75_RS24230 or CGSSP19BS75_RS15675) and (CGSSP19BS75_RS24270 or CGSSP19BS75_RS24225 or CGSSP19BS75_RS17150)) or CGSSP19BS75_RS22065

18. L-arginine transport via ABC system (ARGabc), EC 3.6.3.21
   L-arginine [extracellular space] + ATP [cytosol] + Water [cytosol] -> ADP [cytosol] + L-arginine [cytosol] + proton [cytosol] + hydrogenphosphate [cytosol]
   Genes: 406562.5.1562_30.peg or 406562.5.201_30.peg

19. Y+Lat2 Utilized Transport (r1667)
   L-arginine [extracellular space] + Ornithine [cytosol] <-> L-arginine [cytosol] + Ornithine [extracellular space]
   Genes: 406562.5.1407.peg

20. L arginine transport in via proton symport (ARGt2)
   L-arginine [extracellular space] + proton [extracellular space] -> L-arginine [cytosol] + proton [cytosol]

21. L-asparagine reversible transport via proton symport (ASNt2r)
   L-asparagine [extracellular space] + proton [extracellular space] <-> L-asparagine [cytosol] + proton [cytosol]

22. L-aspartate reversible transport via proton symport (ASPt2r)
   L-aspartate [extracellular space] + proton [extracellular space] <-> L-aspartate [cytosol] + proton [cytosol]

23. Biotin transport via ABC system (BTNabc)
   ATP [cytosol] + Biotin [extracellular space] + Water [cytosol] -> ADP [cytosol] + Biotin [cytosol] + proton [cytosol] + hydrogenphosphate [cytosol]
   Genes: 406562.5.238_16.peg

24. Calcium transport via proton antiport, irreversible (CAt4i)
   calcium(2+) [extracellular space] + proton [cytosol] -> calcium(2+) [cytosol] + proton [extracellular space]

25. cadmium transport out via ABC system (CD2abc1), EC 3.6.3.3, 3.6.3.46
   ATP [cytosol] + Cadmium [cytosol] + Water [cytosol] -> ADP [cytosol] + Cadmium [extracellular space] + proton [cytosol] + hydrogenphosphate [cytosol]
   Genes: CGSSP19BS75_RS14635 or CGSSP19BS75_RS19540

26. cadmium transport out via antiport, reversible (CD2t6r)
   Cadmium [cytosol] + proton [extracellular space] + potassium [extracellular space] <-> Cadmium [extracellular space] + proton [cytosol] + potassium [cytosol]
   Genes: CGSSP19BS75_RS16870

27. potassium transport via uniport reversible (facilitated diffusion) (Kt1r)
   potassium [extracellular space] <-> potassium [cytosol]

28. potassium proton antiporter irreversible (Kt3)
   proton [extracellular space] + potassium [cytosol] -> proton [cytosol] + potassium [extracellular space]
   Genes: (CGSSP19BS75_RS15625 or CGSSP19BS75_RS21975) or (CGSSP19BS75_RS21970 or CGSSP19BS75_RS15630)

29. Zinc transport out via antiport (ZN2t4)
   proton [extracellular space] + potassium [extracellular space] + Zinc [cytosol] <-> proton [cytosol] + potassium [cytosol] + Zinc [extracellular space]
   Genes: CGSSP19BS75_RS16870

30. zinc transport via ABC system (ZNabc), EC 3.6.3.5
   ATP [cytosol] + Water [cytosol] + Zinc [extracellular space] -> ADP [cytosol] + proton [cytosol] + hydrogenphosphate [cytosol] + Zinc [cytosol]
   Genes: CGSSP19BS75_RS19875 and unknown gene and CGSSP19BS75_RS19870

31. cellobiose transport via PEPPyr PTS (CELBpts)
   cellobiose [extracellular space] + Phosphoenolpyruvate [cytosol] -> 6-Phospho-beta-D-glucosyl-(1,4)-D-glucose [cytosol] + Pyruvate [cytosol]
   Genes: ((CGSSP19BS75_RS19085 or CGSSP19BS75_RS24320 or CGSSP19BS75_RS23130 or CGSSP19BS75_RS16415) and (CGSSP19BS75_RS19075 or CGSSP19BS75_RS24305 or CGSSP19BS75_RS23140 or CGSSP19BS75_RS24325 or CGSSP19BS75_RS16425)) or (CGSSP19BS75_RS16420 or CGSSP19BS75_RS23120 or CGSSP19BS75_RS19080 or CGSSP19BS75_RS24315)

32. L-cysteinylglycine transport via ABC system (CGLYabc)
   ATP [cytosol] + L-cysteinylglycine [extracellular space] + Water [cytosol] -> ADP [cytosol] + L-cysteinylglycine [cytosol] + proton [cytosol] + hydrogenphosphate [cytosol]
   Genes: CGSSP19BS75_RS24040 or CGSSP19BS75_RS24050 or CGSSP19BS75_RS24045 or (CGSSP19BS75_RS20020 or CGSSP19BS75_RS18775 or CGSSP19BS75_RS14040 or CGSSP19BS75_RS24060)

33. CO2 Transporter via Diffusion (CO2t)
   Carbon dioxide [extracellular space] <-> Carbon dioxide [cytosol]

34. cobalt transport in/out via permease (no H+) (COBALTt5)
   Co2+ [cytosol] <-> Co2+ [extracellular space]
   Genes: CGSSP19BS75_RS16125 or CGSSP19BS75_RS17295

35. L-cysteine transport via ABC system (CYSabc), EC 3.6.3.21
   ATP [cytosol] + L-cysteine [extracellular space] + Water [cytosol] -> ADP [cytosol] + L-cysteine [cytosol] + proton [cytosol] + hydrogenphosphate [cytosol]
   Genes: 406562.5.1140_20.peg or 406562.5.404_19.peg or 406562.5.602_19.peg

36. M-diaminopimelic acid ABC transport (DAPabc)
   meso-2,6-Diaminoheptanedioate [extracellular space] + ATP [cytosol] + Water [cytosol] -> meso-2,6-Diaminoheptanedioate [cytosol] + ADP [cytosol] + proton [cytosol] + hydrogenphosphate [cytosol]

37. Gemcitabine (2,2-difluorodeoxycytidine) Purine nucleoside ABC transporter (DFDCYTDabc)
   ATP [cytosol] + Gemcitabine [extracellular space] + Water [cytosol] -> ADP [cytosol] + Gemcitabine [cytosol] + proton [cytosol] + hydrogenphosphate [cytosol]
   Genes: 406562.5.173_25.peg or 406562.5.175_23.peg

38. 2,2-Difluorodeoxyuridine export (DFDURIte)
   2,2-Difluorodeoxyuridine [cytosol] -> 2,2-Difluorodeoxyuridine [extracellular space]
   Genes: 406562.5.173_25.peg or 406562.5.175_23.peg

39. ethanol reversible transport via proton symport (ETOHt2r)
   Ethanol [extracellular space] + proton [extracellular space] <-> Ethanol [cytosol] + proton [cytosol]

40. iron (II) transport via ABC system (FE2abc)
   ATP [cytosol] + Fe2+ [extracellular space] + Water [cytosol] -> ADP [cytosol] + Fe2+ [cytosol] + proton [cytosol] + hydrogenphosphate [cytosol]

41. iron (III) transport via ABC system (FE3abc), EC 3.6.3.30
   ATP [cytosol] + Fe3+ [extracellular space] + Water [cytosol] -> ADP [cytosol] + Fe3+ [cytosol] + proton [cytosol] + hydrogenphosphate [cytosol]

42. formate transport via diffusion (FORt)
   Formate [extracellular space] <-> Formate [cytosol]

43. D-fructose transport via PEP:Pyr PTS (FRUpts)
   D-Fructose [extracellular space] + Phosphoenolpyruvate [cytosol] -> D-Fructose 1-phosphate [cytosol] + Pyruvate [cytosol]
   Genes: unknown gene and CGSSP19BS75_RS23895 and CGSSP19BS75_RS13920 and CGSSP19BS75_RS13920 and CGSSP19BS75_RS13920

44. Transport of D-Fructose via Uniport (FRUt1r)
   D-Fructose [extracellular space] <-> D-Fructose [cytosol]

45. Galactitol transport via PEP:Pyr PTS (GALTpts)
   galactitol [extracellular space] + Phosphoenolpyruvate [cytosol] -> Galactitol 1-phosphate [cytosol] + Pyruvate [cytosol]
   Genes: unknown gene and CGSSP19BS75_RS23895 and unknown genes

46. D-galactose transport via ABC system (GALabc), EC 3.6.3.17
   ATP [cytosol] + D-Galactose [extracellular space] + Water [cytosol] -> ADP [cytosol] + D-Galactose [cytosol] + proton [cytosol] + hydrogenphosphate [cytosol]

47. D-glucosamine transport via PEP:Pyr PTS (GAMpts)
   D-Glucosamine [extracellular space] + Phosphoenolpyruvate [cytosol] -> D-Glucosamine 6-phosphate [cytosol] + Pyruvate [cytosol]
   Genes: unknown gene and CGSSP19BS75_RS23895

48. glucuronate transport in via proton symport (GLCURt2r)
   D-glucuronate [extracellular space] + proton [extracellular space] <-> D-glucuronate [cytosol] + proton [cytosol]

49. D-glucose transport via ABC system (GLCabc), EC 3.6.3.17
   ATP [cytosol] + D-glucose [extracellular space] + Water [cytosol] -> ADP [cytosol] + D-glucose [cytosol] + proton [cytosol] + hydrogenphosphate [cytosol]
   Genes: ((CGSSP19BS75_RS24275 or CGSSP19BS75_RS24230 or CGSSP19BS75_RS15675) and (CGSSP19BS75_RS24270 or CGSSP19BS75_RS24225 or CGSSP19BS75_RS17150) and CGSSP19BS75_RS24280) or CGSSP19BS75_RS22065

50. D-glucose transport via PEP:Pyr PTS (GLCpts)
   D-glucose [extracellular space] + Phosphoenolpyruvate [cytosol] -> D-Glucose 6-phosphate [cytosol] + Pyruvate [cytosol]
   Genes: unknown genes and CGSSP19BS75_RS23895 and unknown genes or (CGSSP19BS75_RS14495 and CGSSP19BS75_RS14495)

51. L-glutamate transport via proton symport, reversible (GLUt2r)
   L-glutamate [extracellular space] + proton [extracellular space] <-> L-glutamate [cytosol] + proton [cytosol]

52. Glycyl-L-asparagine transport via ABC system (GLYASNabc)
   ATP [cytosol] + Glycyl-L-asparagine [extracellular space] + Water [cytosol] -> ADP [cytosol] + Glycyl-L-asparagine [cytosol] + proton [cytosol] + hydrogenphosphate [cytosol]
   Genes: CGSSP19BS75_RS24040 or CGSSP19BS75_RS24050 or CGSSP19BS75_RS24045 or (CGSSP19BS75_RS18775 or CGSSP19BS75_RS14040 or CGSSP19BS75_RS20020 or CGSSP19BS75_RS24060)

53. Glycyl-L-aspartate transport via ABC system (GLYASPabc)
   ATP [cytosol] + Glycyl-L-aspartate [extracellular space] + Water [cytosol] -> ADP [cytosol] + Glycyl-L-aspartate [cytosol] + proton [cytosol] + hydrogenphosphate [cytosol]
   Genes: CGSSP19BS75_RS24040 or CGSSP19BS75_RS24050 or CGSSP19BS75_RS24045 or (CGSSP19BS75_RS24060 or CGSSP19BS75_RS20020 or CGSSP19BS75_RS14040 or CGSSP19BS75_RS18775)

54. Glycine betaine transport via ABC system (GLYBabc)
   ATP [cytosol] + glycine betaine [extracellular space] + Water [cytosol] -> ADP [cytosol] + glycine betaine [cytosol] + proton [cytosol] + hydrogenphosphate [cytosol]
   Genes: CGSSP19BS75_RS16850

55. Gly-Cys ABC transporter (GLYCYSabc)
   ATP [cytosol] + Gly-Cys [extracellular space] + Water [cytosol] -> ADP [cytosol] + Gly-Cys [cytosol] + proton [cytosol] + hydrogenphosphate [cytosol]
   Genes: CGSSP19BS75_RS24040 or CGSSP19BS75_RS24050 or CGSSP19BS75_RS24045 or (CGSSP19BS75_RS20020 or CGSSP19BS75_RS14040 or CGSSP19BS75_RS18775 or CGSSP19BS75_RS24060)

56. Glycerol Transport via Channel (GLYCt)
   Glycerol [cytosol] <-> Glycerol [extracellular space]
   Genes: CGSSP19BS75_RS24100

57. Glycyl-L-glutamine transport via ABC system (GLYGLNabc)
   ATP [cytosol] + Glycyl-L-glutamine [extracellular space] + Water [cytosol] -> ADP [cytosol] + Glycyl-L-glutamine [cytosol] + proton [cytosol] + hydrogenphosphate [cytosol]
   Genes: CGSSP19BS75_RS24040 or CGSSP19BS75_RS24050 or CGSSP19BS75_RS24045 or (CGSSP19BS75_RS14040 or CGSSP19BS75_RS18775 or CGSSP19BS75_RS20020 or CGSSP19BS75_RS24060)

58. Glycyl-L-glutamate transport via ABC system (GLYGLUabc)
   ATP [cytosol] + Glycyl-L-glutamate [extracellular space] + Water [cytosol] -> ADP [cytosol] + Glycyl-L-glutamate [cytosol] + proton [cytosol] + hydrogenphosphate [cytosol]
   Genes: CGSSP19BS75_RS24040 or CGSSP19BS75_RS24050 or CGSSP19BS75_RS24045 or (CGSSP19BS75_RS24060 or CGSSP19BS75_RS14040 or CGSSP19BS75_RS18775 or CGSSP19BS75_RS20020)

59. Transport of Glycylleucine by the Apical Pept1 Amino Acid Transporters (GLYLEUPEPT1tc)
   Glycylleucine [extracellular space] + proton [extracellular space] -> Glycylleucine [cytosol] + proton [cytosol]
   Genes: CGSSP19BS75_RS24040 or CGSSP19BS75_RS24050 or CGSSP19BS75_RS24045 or (CGSSP19BS75_RS20020 or CGSSP19BS75_RS18775 or CGSSP19BS75_RS14040 or CGSSP19BS75_RS24060)

60. Glycyl-L-methionine transport via ABC system (GLYMETabc)
   ATP [cytosol] + Glycyl-L-methionine [extracellular space] + Water [cytosol] -> ADP [cytosol] + Glycyl-L-methionine [cytosol] + proton [cytosol] + hydrogenphosphate [cytosol]
   Genes: CGSSP19BS75_RS24040 or CGSSP19BS75_RS24050 or CGSSP19BS75_RS24045 or (CGSSP19BS75_RS24060 or CGSSP19BS75_RS20020 or CGSSP19BS75_RS14040 or CGSSP19BS75_RS18775)

61. Glycyl-L-phenylalanine transport via ABC system (GLYPHEabc)
   ATP [cytosol] + Glycylphenylalanine [extracellular space] + Water [cytosol] -> ADP [cytosol] + Glycylphenylalanine [cytosol] + proton [cytosol] + hydrogenphosphate [cytosol]
   Genes: CGSSP19BS75_RS24040 or CGSSP19BS75_RS24050 or CGSSP19BS75_RS24045 or (CGSSP19BS75_RS24060 or CGSSP19BS75_RS20020 or CGSSP19BS75_RS18775 or CGSSP19BS75_RS14040)

62. Glycyl-L-proline transport via ABC system (GLYPROabc)
   ATP [cytosol] + Glycylproline [extracellular space] + Water [cytosol] -> ADP [cytosol] + Glycylproline [cytosol] + proton [cytosol] + hydrogenphosphate [cytosol]
   Genes: CGSSP19BS75_RS24040 or CGSSP19BS75_RS24050 or CGSSP19BS75_RS24045 or (CGSSP19BS75_RS14040 or CGSSP19BS75_RS18775 or CGSSP19BS75_RS20020 or CGSSP19BS75_RS24060)

63. Glycyl-L-tyrosine transport via ABC system (GLYTYRabc)
   ATP [cytosol] + Glycyl-L-tyrosine [extracellular space] + Water [cytosol] -> ADP [cytosol] + Glycyl-L-tyrosine [cytosol] + proton [cytosol] + hydrogenphosphate [cytosol]
   Genes: CGSSP19BS75_RS24040 or CGSSP19BS75_RS24050 or CGSSP19BS75_RS24045 or (CGSSP19BS75_RS24060 or CGSSP19BS75_RS14040 or CGSSP19BS75_RS18775 or CGSSP19BS75_RS20020)

64. H2O Transport via Diffusion (H2Ot)
   Water [extracellular space] <-> Water [cytosol]

65. Heme transport via ABC system (HEMEti), EC 3.6.3.41
   ATP [cytosol] + Water [cytosol] + Protoheme [extracellular space] -> ADP [cytosol] + proton [cytosol] + Protoheme [cytosol] + hydrogenphosphate [cytosol]

66. Mercury (Hg+2) ABC transporter (HG2abc)
   ATP [cytosol] + Water [cytosol] + Hg2+ [cytosol] -> ADP [cytosol] + proton [cytosol] + Hg2+ [extracellular space] + hydrogenphosphate [cytosol]
   Genes: CGSSP19BS75_RS14635 or CGSSP19BS75_RS19540

67. L-histidine reversible transport via proton symport (HISt2r)
   proton [extracellular space] + L-histidine [extracellular space] <-> proton [cytosol] + L-histidine [cytosol]

68. Hydroxymethylpyrimidine transport via ABC (HMPyrABC)
   4-Amino-5-hydroxymethyl-2-methylpyrimidine [extracellular space] + ATP [cytosol] + Water [cytosol] -> 4-Amino-5-hydroxymethyl-2-methylpyrimidine [cytosol] + ADP [cytosol] + proton [cytosol] + hydrogenphosphate [cytosol]
   Genes: 406562.5.303_29.peg or 406562.5.304_26.peg

69. L-isoleucine transport via ABC system (ILEabc)
   ATP [cytosol] + Water [cytosol] + L-isoleucine [extracellular space] -> ADP [cytosol] + proton [cytosol] + L-isoleucine [cytosol] + hydrogenphosphate [cytosol]
   Genes: 406562.5.2213_22.peg or 406562.5.266_24.peg or 406562.5.267_25.peg or 406562.5.269_26.peg or 406562.5.270_23.peg or 406562.5.272_22.peg

70. Transport of L-Isoleucine  via Diffusion (ILEtec)
   L-isoleucine [extracellular space] <-> L-isoleucine [cytosol]
   Genes: 406562.5.600_29.peg

71. L isoleucine transport in via proton symport (ILEt2)
   proton [extracellular space] + L-isoleucine [extracellular space] -> proton [cytosol] + L-isoleucine [cytosol]
   Genes: CGSSP19BS75_RS15110

72. Transport of L-Isoleucine  via Sodium Symport (ILEt4)
   L-isoleucine [extracellular space] + Sodium [extracellular space] -> L-isoleucine [cytosol] + Sodium [cytosol]
   Genes: 406562.5.395_27.peg

73. Inulin import through ABC transport system (INULINabc)
   ATP [cytosol] + Water [cytosol] + Chicory inulin [extracellular space] -> ADP [cytosol] + proton [cytosol] + Chicory inulin [cytosol] + hydrogenphosphate [cytosol]

74. Lactose transport via PEP:Pyr PTS (LACpts), EC 2.8.3.1
   Lactose [extracellular space] + Phosphoenolpyruvate [cytosol] -> Lactose 6-phosphate [cytosol] + Pyruvate [cytosol]
   Genes: (CGSSP19BS75_RS21985 or CGSSP19BS75_RS23855 or CGSSP19BS75_RS21980) or CGSSP19BS75_RS23850 or (CGSSP19BS75_RS21985 or CGSSP19BS75_RS23855 or CGSSP19BS75_RS21980)

75. L-leucine transport via ABC system (LEUabc)
   ATP [cytosol] + Water [cytosol] + L-leucine [extracellular space] -> ADP [cytosol] + proton [cytosol] + L-leucine [cytosol] + hydrogenphosphate [cytosol]
   Genes: 406562.5.2213_22.peg or 406562.5.266_24.peg or 406562.5.267_25.peg or 406562.5.269_26.peg or 406562.5.270_23.peg or 406562.5.272_22.peg

76. L-leucine reversible transport via proton symport (LEUt2r)
   proton [extracellular space] + L-leucine [extracellular space] <-> proton [cytosol] + L-leucine [cytosol]
   Genes: CGSSP19BS75_RS15110

77. Transport of L-Leucine via Sodium Symport (LEUt4)
   L-leucine [extracellular space] + Sodium [extracellular space] -> L-leucine [cytosol] + Sodium [cytosol]
   Genes: 406562.5.395_27.peg

78. L-lysine reversible transport via proton symport (LYSt2r)
   proton [extracellular space] + L-lysine [extracellular space] <-> proton [cytosol] + L-lysine [cytosol]
   Genes: 406562.5.1561_28.peg

79. L-Lactate Reversible Transport via Proton Symport (L_LACt2r)
   proton [extracellular space] + L-lactate [extracellular space] <-> proton [cytosol] + L-lactate [cytosol]

80. maltohexaose transport via ABC system (MALTHXabc)
   ATP [cytosol] + Water [cytosol] + Maltohexaose [extracellular space] -> ADP [cytosol] + proton [cytosol] + Maltohexaose [cytosol] + hydrogenphosphate [cytosol]
   Genes: CGSSP19BS75_RS19585 or CGSSP19BS75_RS19590 or CGSSP19BS75_RS19580

81. Maltotriose transport via ABC system (MALTTRabc), EC 3.6.3
   ATP [cytosol] + Water [cytosol] + maltotriose [extracellular space] -> ADP [cytosol] + proton [cytosol] + maltotriose [cytosol] + hydrogenphosphate [cytosol]
   Genes: CGSSP19BS75_RS19590 and CGSSP19BS75_RS19580 and CGSSP19BS75_RS19585 and unknown gene

82. maltose transport via ABC system (MALTabc), EC 3.6.3.19
   ATP [cytosol] + Water [cytosol] + Maltose [extracellular space] -> ADP [cytosol] + proton [cytosol] + Maltose [cytosol] + hydrogenphosphate [cytosol]
   Genes: ((CGSSP19BS75_RS24270 or CGSSP19BS75_RS24225 or CGSSP19BS75_RS17150) and (CGSSP19BS75_RS15675 or CGSSP19BS75_RS24230 or CGSSP19BS75_RS24275) and CGSSP19BS75_RS24280) or CGSSP19BS75_RS22065 or (CGSSP19BS75_RS19580 and CGSSP19BS75_RS19585 and CGSSP19BS75_RS19590)

83. maltose transport via PEP:Pyr PTS (MALTpts)
   Maltose [extracellular space] + Phosphoenolpyruvate [cytosol] -> Maltose 6-phosphate [cytosol] + Pyruvate [cytosol]
   Genes: unknown gene and CGSSP19BS75_RS23895 and CGSSP19BS75_RS14495 and CGSSP19BS75_RS14495

84. mannotriose transport via ABC transporter (MANTRabc)
   ATP [cytosol] + Water [cytosol] + mannotriose (beta-1,4) [extracellular space] -> ADP [cytosol] + proton [cytosol] + mannotriose (beta-1,4) [cytosol] + hydrogenphosphate [cytosol]

85. D-mannose transport via PEP:Pyr PTS (MANpts)
   D-Mannose [extracellular space] + Phosphoenolpyruvate [cytosol] -> D-Mannose 6-phosphate [cytosol] + Pyruvate [cytosol]
   Genes: (CGSSP19BS75_RS19825 or CGSSP19BS75_RS16575) or (unknown gene and CGSSP19BS75_RS23895 and CGSSP19BS75_RS16585 and (CGSSP19BS75_RS16580 or CGSSP19BS75_RS19830) and CGSSP19BS75_RS16585)

86. L-methionyl-L-alanine transport via ABC system (METALAabc)
   ATP [cytosol] + Water [cytosol] + L-methionyl-L-alanine [extracellular space] -> ADP [cytosol] + proton [cytosol] + L-methionyl-L-alanine [cytosol] + hydrogenphosphate [cytosol]
   Genes: CGSSP19BS75_RS24040 or CGSSP19BS75_RS24050 or CGSSP19BS75_RS24045 or (CGSSP19BS75_RS14040 or CGSSP19BS75_RS18775 or CGSSP19BS75_RS20020 or CGSSP19BS75_RS24060)

87. D-methionine transport via ABC system (METDabc)
   ATP [cytosol] + Water [cytosol] + D-Methionine [extracellular space] -> ADP [cytosol] + proton [cytosol] + D-Methionine [cytosol] + hydrogenphosphate [cytosol]
   Genes: CGSSP19BS75_RS16020 and unknown gene and CGSSP19BS75_RS16005

88. L-methionine S-oxide transport via ABC system (METSOX1abc)
   ATP [cytosol] + Water [cytosol] + L-Methionine Sulfoxide [extracellular space] -> ADP [cytosol] + proton [cytosol] + L-Methionine Sulfoxide [cytosol] + hydrogenphosphate [cytosol]
   Genes: CGSSP19BS75_RS16020 and unknown gene and CGSSP19BS75_RS16005

89. L-methionine R-oxide transport via ABC system (METSOX2abc)
   ATP [cytosol] + Water [cytosol] + L-methionine-R-sulfoxide [extracellular space] -> ADP [cytosol] + proton [cytosol] + L-methionine-R-sulfoxide [cytosol] + hydrogenphosphate [cytosol]
   Genes: CGSSP19BS75_RS16005 and CGSSP19BS75_RS16020 and unknown gene

90. L-methionine transport via ABC system (METabc)
   ATP [cytosol] + Water [cytosol] + L-methionine [extracellular space] -> ADP [cytosol] + proton [cytosol] + L-methionine [cytosol] + hydrogenphosphate [cytosol]
   Genes: 406562.5.1700_23.peg or 406562.5.1729_23.peg or 406562.5.1868_28.peg or 406562.5.1869_27.peg or 406562.5.1871_26.peg or 406562.5.2302_23.peg or 406562.5.603_25.peg or 406562.5.606_24.peg

91. Menaquinone secretion (menaquinone 7) (MK7te)
   Menaquinone 7 [extracellular space] -> Menaquinone 7 [cytosol]

92. mannitol transport via PEP:Pyr PTS (MNLpts)
   D-Mannitol [extracellular space] + Phosphoenolpyruvate [cytosol] -> D-Mannitol 1-phosphate [cytosol] + Pyruvate [cytosol]
   Genes: unknown gene and CGSSP19BS75_RS23895 and CGSSP19BS75_RS20185 and CGSSP19BS75_RS20195 and CGSSP19BS75_RS20185

93. manganese transport via ABC system (MNabc), EC 3.6.3.35
   ATP [cytosol] + Water [cytosol] + Mn2+ [extracellular space] -> ADP [cytosol] + proton [cytosol] + Mn2+ [cytosol] + hydrogenphosphate [cytosol]
   Genes: CGSSP19BS75_RS17825 and unknown gene and CGSSP19BS75_RS17815 and CGSSP19BS75_RS17820

94. Nicotinic acid transport in via ABC transporter (NACabc)
   ATP [cytosol] + Water [cytosol] + Nicotinate [extracellular space] -> ADP [cytosol] + proton [cytosol] + Nicotinate [cytosol] + hydrogenphosphate [cytosol]
   Genes: 406562.5.1602.peg

95. Nicotinamide transport by proton symport reversible (NCAMt2r)
   proton [cytosol] + Nicotinamide [cytosol] <-> proton [extracellular space] + Nicotinamide [extracellular space]

96. Transport of Ammonium ion (NH4tb), EC 3.2.1.18
   Ammonium [extracellular space] <-> Ammonium [cytosol]

97. NMN permease (NMNP)
   NMN [extracellular space] -> NMN [cytosol]
   Genes: 406562.5.791_8.peg

98. O2 transport in via diffusion (O2t5i)
   O2 [extracellular space] -> O2 [cytosol]

99. Lead (Pb+2) ABC transporter (PBt)
   ATP [cytosol] + Water [cytosol] + Lead [cytosol] -> ADP [cytosol] + proton [cytosol] + Lead [extracellular space] + hydrogenphosphate [cytosol]
   Genes: CGSSP19BS75_RS19540 or CGSSP19BS75_RS14635

100. phosphate transport via ABC system (PIabc), EC 3.6.3.27
   ATP [cytosol] + Water [cytosol] + hydrogenphosphate [extracellular space] -> ADP [cytosol] + proton [cytosol] + 2 hydrogenphosphate [cytosol]
   Genes: (CGSSP19BS75_RS19460 or CGSSP19BS75_RS18220) and (CGSSP19BS75_RS18215 or CGSSP19BS75_RS19465) and (CGSSP19BS75_RS18205 or CGSSP19BS75_RS18200 or CGSSP19BS75_RS19475) and (CGSSP19BS75_RS18210 or CGSSP19BS75_RS19470)

101. PIt7ir
   3 Sodium [extracellular space] + hydrogenphosphate [extracellular space] -> 3 Sodium [cytosol] + hydrogenphosphate [cytosol]
   Genes: CGSSP19BS75_RS21905

102. Pantothenate transport via ECF transporter (PNTOabc)
   ATP [cytosol] + Water [cytosol] + (R)-Pantothenate [extracellular space] -> ADP [cytosol] + proton [cytosol] + hydrogenphosphate [cytosol] + (R)-Pantothenate [cytosol]

103. Pantothenate reversible transport via proton symport (PNTOt2)
   proton [extracellular space] + (R)-Pantothenate [extracellular space] <-> proton [cytosol] + (R)-Pantothenate [cytosol]

104. L-proline transport via ABC system (PROabc)
   ATP [cytosol] + Water [cytosol] + L-proline [extracellular space] -> ADP [cytosol] + proton [cytosol] + hydrogenphosphate [cytosol] + L-proline [cytosol]
   Genes: CGSSP19BS75_RS16850

105. Putrescine-ABC transport (PTRCabc), EC 3.6.3.31
   ATP [cytosol] + Water [cytosol] + Putrescine [extracellular space] -> ADP [cytosol] + proton [cytosol] + hydrogenphosphate [cytosol] + Putrescine [cytosol]
   Genes: CGSSP19BS75_RS18160 and unknown gene and CGSSP19BS75_RS18145 and unknown genes and CGSSP19BS75_RS18150 and unknown gene

106. Pyridoxine transport via ECF transporter (PYDXNabc)
   ATP [cytosol] + Water [cytosol] + Pyridoxine [extracellular space] -> ADP [cytosol] + proton [cytosol] + hydrogenphosphate [cytosol] + Pyridoxine [cytosol]
   Genes: 406562.5.2231_18.peg

107. Ubiquinone-8 uptake via ABC transporter (Q8abc)
   ATP [cytosol] + Water [cytosol] + Ubiquinone-8 [extracellular space] -> ADP [cytosol] + proton [cytosol] + hydrogenphosphate [cytosol] + Ubiquinone-8 [cytosol]

108. raffinose transport via ABC system (import) (RAFFabc)
   ATP [cytosol] + Water [cytosol] + Raffinose [extracellular space] -> ADP [cytosol] + proton [cytosol] + hydrogenphosphate [cytosol] + Raffinose [cytosol]

109. riboflavin transport in via proton symport reversible (RIBFLVt2r)
   proton [extracellular space] + Riboflavin [extracellular space] <-> proton [cytosol] + Riboflavin [cytosol]
   Genes: CGSSP19BS75_RS21935

110. salicin transport via PEP:Pyr PTS (SALCpts)
   Phosphoenolpyruvate [cytosol] + Salicin [extracellular space] -> Pyruvate [cytosol] + Salicin 6-phosphate [cytosol]
   Genes: (CGSSP19BS75_RS16685 or CGSSP19BS75_RS15315) and (CGSSP19BS75_RS16685 or CGSSP19BS75_RS15315) and (CGSSP19BS75_RS16685 or CGSSP19BS75_RS15315) and CGSSP19BS75_RS23895 and unknown gene

111. D sorbitol transport via PEPPyr PTS (SBTpts)
   Phosphoenolpyruvate [cytosol] + D-glucitol [extracellular space] -> Pyruvate [cytosol] + D-Sorbitol 6-phosphate [cytosol]
   Genes: unknown genes and CGSSP19BS75_RS23895 and unknown genes

112. sulfate transport in via proton symport (SO4t2)
   proton [extracellular space] + sulfate [extracellular space] <-> proton [cytosol] + sulfate [cytosol]

113. spermidine transport via ABC system (SPMDabc), EC 3.6.3.31
   ATP [cytosol] + Water [cytosol] + Spermidine [extracellular space] -> ADP [cytosol] + proton [cytosol] + hydrogenphosphate [cytosol] + Spermidine [cytosol]
   Genes: unknown genes and CGSSP19BS75_RS18150 and unknown gene and CGSSP19BS75_RS18145 and unknown gene and CGSSP19BS75_RS18160

114. stachyose transport via ABC system (import) (STYSabc)
   ATP [cytosol] + Water [cytosol] + Stachyose [extracellular space] -> ADP [cytosol] + proton [cytosol] + hydrogenphosphate [cytosol] + Stachyose [cytosol]

115. Succinate transport via diffusion (SUCCt)
   Succinate [cytosol] <-> Succinate [extracellular space]

116. sucrose transport via PEP:Pyr PTS (SUCpts), EC 2.7.1.69
   Phosphoenolpyruvate [cytosol] + Sucrose [extracellular space] -> Pyruvate [cytosol] + Sucrose 6-phosphate [cytosol]
   Genes: CGSSP19BS75_RS17450 and unknown gene and CGSSP19BS75_RS23895 and CGSSP19BS75_RS17450

117. thiamine transport via ABC system (THMabc)
   ATP [cytosol] + Water [cytosol] + Thiamin [extracellular space] -> ADP [cytosol] + proton [cytosol] + hydrogenphosphate [cytosol] + Thiamin [cytosol]
   Genes: 406562.5.1992_44.peg or 406562.5.1993_43.peg or 406562.5.1994_42.peg or 406562.5.1995_42.peg

118. L-threonine reversible transport via proton symport (THRt2r)
   proton [extracellular space] + L-threonine [extracellular space] <-> proton [cytosol] + L-threonine [cytosol]

119. Trimethylamine N-oxide transport via proton symport, reversible (TMAOt2r)
   proton [extracellular space] + Trimethylamine N-oxide [extracellular space] <-> proton [cytosol] + Trimethylamine N-oxide [cytosol]

120. Trimethylamine transport via proton symport, reversible (TMAt2r)
   proton [extracellular space] + trimethylamine [extracellular space] <-> proton [cytosol] + trimethylamine [cytosol]

121. trehalose transport via PEP:Pyr PTS (TREpts), EC 2.7.1.69
   Phosphoenolpyruvate [cytosol] + Trehalose [extracellular space] -> Pyruvate [cytosol] + alpha,alpha-Trehalose 6-phosphate [cytosol]
   Genes: CGSSP19BS75_RS24015 and CGSSP19BS75_RS23895 and unknown gene and CGSSP19BS75_RS24015

122. uracil transport in via proton symport (URAt2)
   proton [extracellular space] + uracil [extracellular space] -> proton [cytosol] + uracil [cytosol]
   Genes: CGSSP19BS75_RS20905

123. L-valine transport via ABC system (VALabc)
   ATP [cytosol] + Water [cytosol] + L-valine [extracellular space] -> ADP [cytosol] + proton [cytosol] + hydrogenphosphate [cytosol] + L-valine [cytosol]
   Genes: 406562.5.2213_22.peg or 406562.5.266_24.peg or 406562.5.267_25.peg or 406562.5.269_26.peg or 406562.5.270_23.peg or 406562.5.272_22.peg

124. L-Valine Transport via Diffusion (Extracellular to Cytosol) (VALtec)
   L-valine [extracellular space] <-> L-valine [cytosol]
   Genes: 406562.5.600_29.peg

125. L valine transport in via proton symport (VALt2)
   proton [extracellular space] + L-valine [extracellular space] -> proton [cytosol] + L-valine [cytosol]
   Genes: CGSSP19BS75_RS15110

126. L-Valine Transport in via Sodium Symport (VALt4)
   Sodium [extracellular space] + L-valine [extracellular space] -> Sodium [cytosol] + L-valine [cytosol]
   Genes: 406562.5.395_27.peg

127. xanthine transport in via proton symport (XANt2)
   proton [extracellular space] + Xanthine [extracellular space] -> proton [cytosol] + Xanthine [cytosol]
   Genes: 406562.5.804.peg

128. D-xylose transport via ABC system (XYLabc)
   ATP [cytosol] + Water [cytosol] + aldehydo-D-xylose [extracellular space] -> ADP [cytosol] + proton [cytosol] + hydrogenphosphate [cytosol] + aldehydo-D-xylose [cytosol]

129. Free Diffusion (r1421)
   formaldehyde [extracellular space] <-> formaldehyde [cytosol]

130. Major Facilitator(MFS) TCDB:2.A.1.14.6 (r2137)
   Chloride [extracellular space] <-> Chloride [cytosol]

131. 7-Aminoclonazepam transport, reversible, hypothetical reaction (t7ACZP)
   7-Aminoclonazepam [extracellular space] <-> 7-Aminoclonazepam [cytosol]

132. 7-Amino Nitrozepam transport, reversible, hypothetical reaction (tANZP)
   7-Amino Nitrozepam [extracellular space] <-> 7-Amino Nitrozepam [cytosol]

133. Chloramphenicol transport, reversible, hypothetical reaction (tCAP)
   Chloramphenicol [extracellular space] <-> Chloramphenicol [cytosol]

134. Clonazepam transport, reversible, hypothetical reaction (tCZP)
   Clonazepam [extracellular space] <-> Clonazepam [cytosol]

135. Nitrosochloramphenicol transport, reversible, hypothetical reaction (tNCAP)
   Nitrosochloramphenicol [extracellular space] <-> Nitrosochloramphenicol [cytosol]

136. Nitrazepam transport, reversible, hypothetical reaction (tNZP)
   Nitrazepam, Benzalin, Neozepam [extracellular space] <-> Nitrazepam, Benzalin, Neozepam [cytosol]

137. Copper transport via ABC system (Cuabc), EC 3.6.3.4
   ATP [cytosol] + Cu2+ [extracellular space] + Water [cytosol] -> ADP [cytosol] + Cu2+ [cytosol] + proton [cytosol] + hydrogenphosphate [cytosol]
   Genes: CGSSP19BS75_RS19540 or CGSSP19BS75_RS14635

138. Copper export via ATPase (Cut1), EC 3.6.3, 3.6.3.4
   ATP [cytosol] + Cu2+ [cytosol] + Water [cytosol] -> ADP [cytosol] + Cu2+ [extracellular space] + proton [cytosol] + hydrogenphosphate [cytosol]
   Genes: CGSSP19BS75_RS14635 or CGSSP19BS75_RS19540

139. Folate Transport by ABCa11 (FOLABCCte)
   ATP [cytosol] + Folate [cytosol] + Water [cytosol] -> ADP [cytosol] + Folate [extracellular space] + proton [cytosol] + hydrogenphosphate [cytosol]
   Genes: 406562.5.1969_27.peg or 406562.5.1970_27.peg

140. Folate Transport via Proton Symport (FOLt)
   Folate [extracellular space] + proton [extracellular space] <-> Folate [cytosol] + proton [cytosol]

141. magnesium transport via ABC system (MG2abc), EC 3.6.3.2
   ATP [cytosol] + Water [cytosol] + magnesium [extracellular space] -> ADP [cytosol] + proton [cytosol] + magnesium [cytosol] + hydrogenphosphate [cytosol]

142. magnesium transport in/out via permease (no H+) (MGt5)
   magnesium [cytosol] <-> magnesium [extracellular space]
   Genes: CGSSP19BS75_RS16125 or CGSSP19BS75_RS17295